Oxidoreduction of electron transfer metabolites in an organism or community that the file does not name
Subsystem of M14_S347.asm1 (Gibbons-Lab/2023_cdiff_venturelli), a genome-scale metabolic model of an organism or community that the file does not name. It holds 5 reactions and 15 genes.
The model file names no subsystems; reactions are grouped by the subsystem or pathway that their identifiers have in BiGG, VMH, KEGG or MetaCyc, so a group may be only a fragment of its pathway.

1. CO2FO
   Carbon monoxide + Oxidized ferredoxin + H2O => CO2 + Reduced ferredoxin + 2 H+  (cytosol)
   Genes: M14_S347_k141_219_82 or M14_S347_k141_219_89 or M14_S347_k141_219_90 or M14_S347_k141_219_91 or M14_S347_k141_219_92

2. FORMATE-DEHYDROGENASE-NADP+-RXN
   Formate + Nicotinamide adenine dinucleotide phosphate => CO2 + Nicotinamide adenine dinucleotide phosphate - reduced  (cytosol)
   Genes: M14_S347_k141_24_2 or M14_S347_k141_71_91

3. FNRR3
   Oxidized ferredoxin + Hydrogen => Reduced ferredoxin + 2 H+  (cytosol)
   Genes: M14_S347_k141_112_2 or M14_S347_k141_112_3 or M14_S347_k141_215_177 or M14_S347_k141_215_234

4. NADH dehydrogenase (ubiquinone-8 & 3.5 protons), EC 1.6.5.3
   4.5 H+ [cytosol] + Nicotinamide adenine dinucleotide - reduced [cytosol] + Ubiquinone-8 [cytosol] => 3.5 H+ [extracellular space] + Nicotinamide adenine dinucleotide [cytosol] + Ubiquinol-8 [cytosol]
   Genes: M14_S347_k141_215_290 and M14_S347_k141_215_291 and M14_S347_k141_215_292

5. Succinyl-coA reductase (NADPH), EC 1.2.1.76
   H+ + Nicotinamide adenine dinucleotide phosphate - reduced + Succinyl-CoA <=> Coenzyme A + Nicotinamide adenine dinucleotide phosphate + Succinic semialdehyde  (cytosol)
   Genes: M14_S347_k141_309_211

Genes: M14_S347_k141_219_82, M14_S347_k141_219_89, M14_S347_k141_219_90, M14_S347_k141_219_91, M14_S347_k141_219_92, M14_S347_k141_24_2, M14_S347_k141_71_91, M14_S347_k141_112_2, M14_S347_k141_112_3, M14_S347_k141_215_177, M14_S347_k141_215_234, M14_S347_k141_215_290, M14_S347_k141_215_291, M14_S347_k141_215_292, M14_S347_k141_309_211